Gut microbiome atlas model msp_0285: Benzoate degradation
Organism: [Clostridium] sp. CAG:217 / Clostridiales bacterium CIM:MAG 317 1 (metagenomic species pangenome msp_0285)
4 reactions.
The model file names no subsystems; reactions are grouped by the subsystem or pathway that their identifiers have in BiGG, VMH, KEGG or MetaCyc, so a group may be only a fragment of its pathway.

1. 4-Carboxymuconolactone carboxy-lyase, EC 4.1.1.44
   H+ + 4-Carboxymuconolactone <=> CO2 + 3-oxoadipate-enol-lactone  (cytosol)

2. 4-Carboxymethylbut-3-en-4-olide enol-lactonohydrolase, EC 3.1.1.24
   H2O + 3-oxoadipate-enol-lactone => H+ + 3-Oxoadipate  (cytosol)

3. 2-Hydroxy-2-hydropyrone-4,6-dicarboxylate:NAD+ 6-oxidoreductase, EC 1.2.1.45
   NAD + 2-Hydroxy-2-hydropyrone-4,6-dicarboxylate => NADH + H+ + 2-Pyrone-4,6-dicarboxylate  (cytosol)

4. 2-Hydroxy-2-hydropyrone-4,6-dicarboxylate:NADP+ 6-oxidoreductase, EC 1.2.1.45
   NADP + 2-Hydroxy-2-hydropyrone-4,6-dicarboxylate <=> NADPH + H+ + 2-Pyrone-4,6-dicarboxylate  (cytosol)